Path2Models BMID000000141178: Glutathione metabolism
Organism: Lactobacillus acidophilus (strain ATCC 700396 / NCK56 / N2 / NCFM)
9 reactions and 6 genes.
The model assigns no subsystems; reactions are grouped by the KEGG pathway of their KEGG reaction, so a group may be only a fragment of its pathway. Arrows are two-way because the pipeline did not curate directions.

1. D-glucose-6-phosphate:NADP+ 1-oxidoreductase, EC 1.1.1.49
   H(+) + 6-O-phosphono-D-glucono-1,5-lactone + NADPH ⇌ NADP(+) + beta-D-glucose 6-phosphate(2-)  (intracellular)
   Genes: LBA0413
   KEGG R00835, R02736

2. 6-phospho-D-gluconate:NADP+ 2-oxidoreductase (decarboxylating), EC 1.1.1.-, 1.1.1.44
   CO(2) + D-ribulose 5-phosphate(2-) + NADPH ⇌ 6-phosphonatooxy-D-gluconate + NADP(+)  (intracellular)
   Genes: LBA1973
   KEGG R01528

3. glutathione:NADP+ oxidoreductase, EC 1.6.4.2, 1.8.1.7
   H(+) + glutathione disulfide(2-) + NADPH ⇌ NADP(+) + 2 glutathione  (intracellular)
   Genes: LBA1107
   KEGG R00115

4. glutathione:L-amino-acid 5-glutamyltransferase, EC 2.3.2.2
   H(+) + an L-amino acid + glutathione ⇌ 5-L-glutamyl amino acid + L-cysteinylglycine  (intracellular)
   KEGG R01262

5. (5-L-Glutamyl)-L-amino-acid 5-glutamyltransferase (cyclizing), EC 2.3.2.4
   H(+) + an L-amino acid + 5-oxo-L-prolinate ⇌ 5-L-glutamyl amino acid  (intracellular)
   KEGG R03749

6. L-cysteinylglycine dipeptidase, EC 3.4.11.1, 3.4.11.2, 3.4.11.23, 3.4.13.-, 3.4.13.18, 3.4.13.3
   H2O + L-cysteinylglycine ⇌ glycine + L-cysteine zwitterion  (intracellular)
   Genes: LBA1849 or MetaCyc_GJO8_373_MONOMER
   KEGG R00899

7. R04951, EC 3.4.11.1, 3.4.11.2, 3.4.11.23, 3.4.13.-
   H2O + R-S-Cysteinylglycine ⇌ S-alkyl-L-cysteine + glycine  (intracellular)
   Genes: LBA1849
   KEGG R04951

8. L-ornithine carboxy-lyase (putrescine-forming), EC 4.1.1.17
   H(+) + L-ornithinium(1+) ⇌ putrescine + CO(2)  (intracellular)
   Genes: LBA0996
   KEGG R00670

9. 5-oxo-L-proline amidohydrolase (ATP-hydrolysing), EC 3.5.2.9
   2 H2O + ATP + 5-oxo-L-prolinate ⇌ H(+) + ADP + L-glutamate + phosphate  (intracellular)
   KEGG R00251

Genes: LBA1973, LBA0413, LBA0996, LBA1849, MetaCyc_GJO8_373_MONOMER, LBA1107